Lactobacillus rhamnosus strain Lr138 (Tjmoutinho/Lactobacillus): Glyoxylate and dicarboxylate metabolism
Organism: Lacticaseibacillus rhamnosus
8 reactions and 10 genes.
The model file names no subsystems; reactions are grouped by the subsystem or pathway that their identifiers have in BiGG, VMH, KEGG or MetaCyc, so a group may be only a fragment of its pathway.

reaction | equation | compartment | EC | gene rule | PMID
(R)-Glycerate:NAD+ oxidoreductase | NAD + Glycerate ⇌ NADH + H+ + Tartronate semialdehyde | cytosol | 1.1.1.60 | 47715_.SBML_DOT__peg_._2788 or 47715_.SBML_DOT__peg_._2788 | -
(R)-Glycerate:NADP+ oxidoreductase | NADP + Glycerate ⇌ NADPH + H+ + Tartronate semialdehyde | cytosol | 1.1.1.60 | 47715_.SBML_DOT__peg_._2788 or 47715_.SBML_DOT__peg_._2788 | -
glycine synthase | NAD + Glycine + Tetrahydrofolate ⇌ NADH + CO2 + NH3 + 5-10-Methylenetetrahydrofolate | cytosol | 1.4.4.2, 1.8.1.4, 2.1.2.10 | 47715_.SBML_DOT__peg_._2762 | -
4-hydroxy-2-oxoglutarate glyoxylate-lyase (pyruvate-forming) | 4-Hydroxy-2-oxoglutarate ⇌ Pyruvate + Glyoxalate | cytosol | 4.1.3.16, 4.1.3.42 | ((47715_.SBML_DOT__peg_._3254 or 47715_.SBML_DOT__peg_._3255 or 47715_.SBML_DOT__peg_._588 or 47715_.SBML_DOT__peg_._596) and (47715_.SBML_DOT__peg_._3254 or 47715_.SBML_DOT__peg_._588)) or (47715_.SBML_DOT__peg_._3254 or 47715_.SBML_DOT__peg_._588) | -
Glycolate:NADP+ oxidoreductase | NADP + Glycolate ⇌ NADPH + Glyoxalate + H+ | cytosol | 1.1.1.26, 1.1.1.79 | 47715_.SBML_DOT__peg_._3111 and 47715_.SBML_DOT__peg_._3111 | -
Glycolate:NAD+ oxidoreductase | NAD + Glycolate ⇌ NADH + Glyoxalate + H+ | cytosol | 1.1.1.26, 1.1.1.29, 1.1.99.14 | (47715_.SBML_DOT__peg_._3111 and 47715_.SBML_DOT__peg_._3111) or 47715_.SBML_DOT__peg_._3111 | -
2-Phosphoglycolate phosphohydrolase | H2O + 2-Phosphoglycolate → Phosphate + Glycolate | cytosol | 3.1.3.18 | 47715_.SBML_DOT__peg_._1407 | -
hydroxypyruvate carboxy-lyase (glycolaldehyde-forming) | H+ + Hydroxypyruvate ⇌ CO2 + Glycolaldehyde | cytosol | 4.1.1.40 | 47715_.SBML_DOT__peg_._558 or 47715_.SBML_DOT__peg_._559 | -